AGORA2 Escherichia coli 55989: Squalene and cholesterol synthesis
Organism: Escherichia coli 55989
4 reactions and 7 genes.

1. Diphosphomevalonate Decarboxylase, Cytosol
   (R)-5-Diphosphomevalonate + ATP -> ADP + CO2 + Isopentenyl diphosphate + phosphate  (cytosol)
   Genes: WP_000137662.1
   MetaNetX MNXR68753

2. Isopentenyl-Diphosphate D-Isomerase, EC 5.3.3.2
   Isopentenyl diphosphate <-> Dimethylallyl diphosphate  (cytosol)
   Genes: EC55989_RS16340 or WP_001192813.1
   Rhea 23287; KEGG R01123; MetaNetX MNXR100796

3. (2E,6E)-farnesyl-diphosphate diphosphate-lyase(alpha-farnesene-forming)
   Farnesyl diphosphate <-> alpha-Farnesene + Diphosphate  (cytosol)
   Genes: WP_000918470.1 or EC55989_RS13245

4. Mevalonate Kinase (ATP) Cytosol
   ATP + (R)-mevalonate -> (R)-5-phosphonatomevalonate(3-) + ADP + H+  (cytosol)
   Genes: WP_001219342.1 or EC55989_RS13660
   MetaNetX MNXR3507